AGORA2 Campylobacter coli LMG 9854: Thiamine metabolism
Organism: Campylobacter coli LMG 9854
10 reactions and 14 genes.

- 5-amino-1-(5-phospho-D-ribosyl)imidazole + Water => 4-Amino-5-hydroxymethyl-2-methylpyrimidine + glycolaldehyde + 0.5 O2 + hydrogenphosphate in the cytosol. 4-amino-5-hydroxymethyl-2-methylpyrimidine synthetase, encoded by CCO75_RS04355.
- 4-Amino-5-hydroxymethyl-2-methylpyrimidine + ATP => 4-Amino-2-methyl-5-phosphomethylpyrimidine + ADP + proton in the cytosol. hydroxymethylpyrimidine kinase (ATP) (EC 2.7.1.49), encoded by CCO75_RS04195.
- 4-Amino-2-methyl-5-phosphomethylpyrimidine + ATP => 2-Methyl-4-amino-5-hydroxymethylpyrimidine diphosphate + ADP in the cytosol. phosphomethylpyrimidine kinase (EC 2.7.4.7), encoded by 887302.3.946_18.peg.
- 2-Methyl-4-amino-5-hydroxymethylpyrimidine diphosphate + 4-Methyl-5-(2-phosphoethyl)-thiazole + proton => Diphosphate + Thiamin monophosphate in the cytosol. thiamine-phosphate diphosphorylase (EC 2.5.1.3), encoded by CCO75_RS04190.
- ATP + Thiamin monophosphate => ADP + Thiamine diphosphate in the cytosol. thiamine-phosphate kinase (EC 2.7.4.16), encoded by WP_002799101.1 or CCO75_RS03305.
- 2-Methyl-4-amino-5-hydroxymethylpyrimidine diphosphate + 4-Methyl-5-[2-(phosphonooxy)ethyl]-1,3-thiazole-2-carboxylate + 2 proton <=> Carbon dioxide + Diphosphate + Thiamin monophosphate in the cytosol. Thiamine-phosphate diphosphorylase, encoded by 887302.3.1235_5.peg or 887302.3.947_5.peg.
- 5-amino-1-(5-phospho-D-ribosyl)imidazole + Water + Nicotinamide adenine dinucleotide => 4-Amino-2-methyl-5-phosphomethylpyrimidine + 2 Formate + 3 proton + Nicotinamide adenine dinucleotide - reduced in the cytosol. 4-amino-2-methyl-5-phosphomethylpyrimidine synthetase, no gene assigned.
- 5-amino-1-(5-phospho-D-ribosyl)imidazole + S-Adenosyl-L-methionine => 4-Amino-2-methyl-5-phosphomethylpyrimidine + carbon monoxide + 5-Deoxyadenosine + Formate + 2 proton + L-methionine in the cytosol. 4-amino-2-methyl-5-phosphomethylpyrimidine synthetase, encoded by 887302.3.915_16.peg.
- 1-deoxy-D-xylulose 5-phosphate + Iminoglycine + Thiocarboxy-[ThiS protein] <=> 2-[(2R,5Z)-2-Carboxy-4-methylthiazol-5(2H)-ylidene]ethyl phosphate + 2 Water + proton + [ThiS protein] in the cytosol. Thiazole synthase, encoded by 887302.3.1237.peg.
- ATP + L-cysteine + 1-deoxy-D-xylulose 5-phosphate + L-tyrosine => 4-Hydroxy-benzyl alcohol + 4-Methyl-5-(2-phosphoethyl)-thiazole + L-alanine + AMP + Carbon dioxide + Water + proton + Diphosphate in the cytosol. thiazole phosphate synthesis, encoded by CCO75_RS02760 and CCO75_RS02765 and unknown gene and CCO75_RS00695 and CCO75_RS02755 and unknown gene.